Glycerophospholipid metabolism - Brucella canis HSK A52141
KEGG pathway bsk00564
Organism: Brucella canis HSK A52141 (Prokaryotes > Bacteria > Alphaproteobacteria > Brucella)
The steps and any description are KEGG's general ones. This genome's genes are matched to them by orthology.
Class: Metabolism > Lipid metabolism

Phosphatidylcholine (PC) biosynthesis, PE => PC (module M00091, complete in this genome)
(1) Phosphatidylethanolamine => Phosphatidyl-N-methylethanolamine. S-Adenosyl-L-methionine + Phosphatidylethanolamine <=> S-Adenosyl-L-homocysteine + Phosphatidyl-N-methylethanolamine (R02056, EC 2.1.1.17). Catalysed by phosphatidylethanolamine/phosphatidyl-N-methylethanolamine N-methyltransferase: BCA52141_I1794.
(2) Phosphatidyl-N-methylethanolamine => Phosphatidyl-N-dimethylethanolamine. S-Adenosyl-L-methionine + Phosphatidyl-N-methylethanolamine <=> S-Adenosyl-L-homocysteine + Phosphatidyl-N-dimethylethanolamine (R03424, EC 2.1.1.71). Catalysed by phosphatidylethanolamine/phosphatidyl-N-methylethanolamine N-methyltransferase: BCA52141_I1794.
(3) Phosphatidyl-N-dimethylethanolamine => Phosphatidylcholine. S-Adenosyl-L-methionine + Phosphatidyl-N-dimethylethanolamine <=> S-Adenosyl-L-homocysteine + Phosphatidylcholine (R01320, EC 2.1.1.71). Catalysed by phosphatidylethanolamine/phosphatidyl-N-methylethanolamine N-methyltransferase: BCA52141_I1794.

Phosphatidylethanolamine (PE) biosynthesis, PA => PS => PE (module M00093, complete in this genome)
(1) Phosphatidate => CDP-diacylglycerol. CTP + Phosphatidate <=> Diphosphate + CDP-diacylglycerol (R01799, EC 2.7.7.41). Catalysed by phosphatidate cytidylyltransferase: BCA52141_I3328.
(2) CDP-diacylglycerol => Phosphatidylserine. CDP-diacylglycerol + L-Serine <=> CMP + Phosphatidylserine (R01800, EC 2.7.8.8). Catalysed by CDP-diacylglycerol---serine O-phosphatidyltransferase: BCA52141_I0982.
(3) Phosphatidylserine => Phosphatidylethanolamine. Phosphatidylserine <=> Phosphatidylethanolamine + CO2 (R02055, EC 4.1.1.65). Catalysed by phosphatidylserine decarboxylase: BCA52141_I0983.

Further reactions
- 1,2-Diacyl-sn-glycerol => Phosphatidate. ATP + 1,2-Diacyl-sn-glycerol <=> ADP + Phosphatidate (R02240, EC 2.7.1.107). Catalysed by diacylglycerol kinase (ATP): BCA52141_I0109.
- sn-Glycerol 3-phosphate <=> Glycerone phosphate. sn-Glycerol 3-phosphate + NAD+ <=> Glycerone phosphate + NADH + H+ (R00842, EC 1.1.1.94). Catalysed by glycerol-3-phosphate dehydrogenase (NAD(P)+): BCA52141_I2186.
- 1-Acyl-sn-glycerol 3-phosphate => Phosphatidate. Phosphatidate + CoA <=> 1-Acyl-sn-glycerol 3-phosphate + Acyl-CoA (R02241, EC 2.3.1.51). Catalysed by 1-acyl-sn-glycerol-3-phosphate acyltransferase: BCA52141_I2015.
- sn-Glycerol 3-phosphate <=> Glycerone phosphate. sn-Glycerol 3-phosphate + NADP+ <=> Glycerone phosphate + NADPH + H+ (R00844, EC 1.1.1.94). Catalysed by glycerol-3-phosphate dehydrogenase (NAD(P)+): BCA52141_I2186.
- sn-Glycerol 3-phosphate <=> Glycerone phosphate. sn-Glycerol 3-phosphate + FAD <=> Glycerone phosphate + FADH2 (R00848, EC 1.1.5.3). Catalysed by glycerol-3-phosphate dehydrogenase: BCA52141_I1369.
- sn-Glycerol 3-phosphate => 1-Acyl-sn-glycerol 3-phosphate. Acyl phosphate + sn-Glycerol 3-phosphate <=> 1-Acyl-sn-glycerol 3-phosphate + Orthophosphate (R12241, EC 2.3.1.275). Catalysed by acyl phosphate:glycerol-3-phosphate acyltransferase: BCA52141_II0318.
- CDP-diacylglycerol => Phosphatidylglycerophosphate. CDP-diacylglycerol + sn-Glycerol 3-phosphate <=> CMP + Phosphatidylglycerophosphate (R01801, EC 2.7.8.5). Catalysed by CDP-diacylglycerol---glycerol-3-phosphate 3-phosphatidyltransferase: BCA52141_I0612.
- Phosphatidylglycerol => Cardiolipin. 2 Phosphatidylglycerol <=> Cardiolipin + Glycerol (R07390, EC 2.7.8.-). Catalysed by cardiolipin synthase A/B: BCA52141_II1482.
- CDP-diacylglycerol => Phosphatidylcholine. CDP-diacylglycerol + Choline <=> CMP + Phosphatidylcholine (R05794, EC 2.7.8.24). Catalysed by phosphatidylcholine synthase: BCA52141_II0369.

Other genes on the map
- BCA52141_II1167: Alpha/beta hydrolase fold protein [K01048; EC 3.1.1.5]

Modules complete in this genome
- Phosphatidylcholine (PC) biosynthesis, PE => PC (M00091)
- Phosphatidylethanolamine (PE) biosynthesis, PA => PS => PE (M00093)
